One subsystem of AGORA2 Salmonella enterica subsp enterica serovar Enteritidis str CDC 2010K 1558, a genome-scale metabolic model of Salmonella enterica subsp enterica serovar Enteritidis str CDC 2010K 1558, version 2.01: 3 reactions and 1 gene.

reaction | equation | compartment | EC | gene rule | PMID
Myo-Inositol 1-Phosphatase | Water + 1D-myo-inositol 1-phosphate(2-) → myo-inositol + hydrogenphosphate | cytosol | 3.1.3.25 | SEEE1558_RS31430 | -
Myo-Inositol 3-Phosphatase | Water + 1D-myo-inositol 3-phosphate(2-) → myo-inositol + hydrogenphosphate | cytosol | 3.1.3.25 | SEEE1558_RS31430 | -
Myo-Inositol 4-Phosphatase | Water + 1D-myo-inositol 4-phosphate(2-) → myo-inositol + hydrogenphosphate | cytosol | 3.1.3.25 | SEEE1558_RS31430 | -

Subsystem: Inositol phosphate metabolism